Cardiolipin Biosynthesis CL(16:1(9Z)/18:1(11Z)/18:2(9Z,12Z)/20:0) (SMP0084166, PW085184)

Organism: Caenorhabditis elegans
Category: Metabolic

Description
Cardiolipin (CL) is an important component of the inner mitochondrial membrane where it constitutes about 20% of the total lipid composition. It is essential for the optimal function of numerous enzymes that are involved in mitochondrial energy metabolism (Wikipedia). Cardiolipin biosynthesis occurs mainly in the mitochondria, but there also exists an alternative synthesis route for CDP-diacylglycerol that takes place in the endoplasmic reticulum. This second route may supplement this pathway. All membrane-localized enzymes are coloured dark green in the image. First, dihydroxyacetone phosphate (or glycerone phosphate) from glycolysis is used by the cytosolic enzyme glycerol-3-phosphate dehydrogenase [NAD(+)] to synthesize sn-glycerol 3-phosphate. Second, the mitochondrial outer membrane enzyme glycerol-3-phosphate acyltransferase esterifies an acyl-group to the sn-1 position of sn-glycerol 3-phosphate to form 1-acyl-sn-glycerol 3-phosphate (lysophosphatidic acid or LPA). Third, the enzyme 1-acyl-sn-glycerol-3-phosphate acyltransferase converts LPA into phosphatidic acid (PA or 1,2-diacyl-sn-glycerol 3-phosphate) by esterifying an acyl-group to the sn-2 position of the glycerol backbone. PA is then transferred to the inner mitochondrial membrane to continue cardiolipin synthesis. Fourth, magnesium-dependent phosphatidate cytidylyltransferase catalyzes the conversion of PA into CDP-diacylglycerol. Fifth, CDP-diacylglycerol--glycerol-3-phosphate 3-phosphatidyltransferase synthesizes phosphatidylglycerophosphate (PGP). Sixth, phosphatidylglycerophosphatase and protein-tyrosine phosphatase dephosphorylates PGP to form phosphatidylglycerol (PG). Last, cardiolipin synthase catalyzes the synthesis of cardiolipin by transferring a phosphatidyl group from a second CDP-diacylglycerol to PG.

Reactions and transport
1. NADH + Dihydroxyacetone phosphate + Hydrogen Ion => NAD + Glycerol 3-phosphate; catalysed by Glycerol-3-phosphate dehydrogenase [NAD(+)], cytoplasmic (gpdh-2)
2. Palmitoleyl-CoA + Glycerol 3-phosphate => Coenzyme A + LPA(16:1(9Z)/0:0); catalysed by Probable glycerol-3-phosphate acyltransferase, mitochondrial (acl-6)
3. LPA(16:1(9Z)/0:0) + cis-Vaccenoyl-CoA => Coenzyme A + PA(16:1(9Z)/18:1(11Z)); catalysed by Putative 1-acyl-sn-glycerol-3-phosphate acyltransferase acl-1 (acl-1)
4. Transport: PA(16:1(9Z)/18:1(11Z)) [Mitochondrial Outer Membrane] => PA(16:1(9Z)/18:1(11Z)) [Mitochondrial Inner Membrane]
5. PA(16:1(9Z)/18:1(11Z)) + Cytidine triphosphate => CDP-DG(16:1(9Z)/18:1(11Z)) + Pyrophosphate; catalysed by Phosphatidate cytidylyltransferase (cdgs-1); EC 2.7.7.41
6. CDP-DG(16:1(9Z)/18:1(11Z)) + Glycerol 3-phosphate => Cytidine monophosphate + PGP(16:1(9Z)/18:1(11Z)); catalysed by CDP-diacylglycerol--glycerol-3-phosphate 3-phosphatidyltransferase (pgs-1); EC 2.7.8.5
7. Water + PGP(16:1(9Z)/18:1(11Z)) => PG(16:1(9Z)/18:1(11Z)) + Phosphate; catalysed by Uncharacterized protein (F13D11.3)
8. PG(16:1(9Z)/18:1(11Z)) + CDP-DG(18:2(9Z,12Z)/20:0) => Cytidine monophosphate + CL(16:1(9Z)/18:1(11Z)/18:2(9Z,12Z)/20:0); catalysed by Probable cardiolipin synthase (CMP-forming) (crls-1)

Linked pathways
Glycolysis via Dihydroxyacetone phosphate

Proteins
Probable glycerol-3-phosphate dehydrogenase 2 (gpdh-2, P34517); Probable cardiolipin synthase (CMP-forming) (crls-1, O01916); Uncharacterized protein (F13D11.3, Q19388); CDP-diacylglycerol--glycerol-3-phosphate 3-phosphatidyltransferase (pgs-1, Q9BL79); Phosphatidate cytidylyltransferase (cdgs-1, P53439); Putative 1-acyl-sn-glycerol-3-phosphate acyltransferase acl-1 (acl-1, Q93841); Probable glycerol-3-phosphate acyltransferase, mitochondrial (acl-6, Q22949)

Metabolites
CDP-DG(16:1(9Z)/18:1(11Z)); CDP-DG(18:2(9Z,12Z)/20:0); CL(16:1(9Z)/18:1(11Z)/18:2(9Z,12Z)/20:0); Coenzyme A; Cytidine monophosphate; Cytidine triphosphate; Dihydroxyacetone phosphate; Glycerol 3-phosphate; Hydrogen Ion; LPA(16:1(9Z)/0:0); NAD; NADH; PA(16:1(9Z)/18:1(11Z)); PG(16:1(9Z)/18:1(11Z)); PGP(16:1(9Z)/18:1(11Z)); Palmitoleyl-CoA; Phosphate; Pyrophosphate; Water; cis-Vaccenoyl-CoA